One subsystem of SRR9275011.asm1 (Gibbons-Lab/2021_microbiome_course_data), a genome-scale metabolic model of an organism or community that the file does not name: 20 reactions and 16 genes.
The model file names no subsystems; reactions are grouped by the subsystem or pathway that their identifiers have in BiGG, VMH, KEGG or MetaCyc, so a group may be only a fragment of its pathway.

1. 3-hydroxyisobutyryl-CoA hydrolase, EC 3.1.2.4
   (S)-3-Hydroxyisobutyryl-CoA + H2O => 3-Hydroxy-2-methylpropanoate + CoA + H+  (cytosol)

2. Acyl CoA dehydrogenase  isobutyryl CoA, EC 1.3.99.2
   2 Isobutyryl-CoA + O2 => 2 2-Methylprop-2-enoyl-CoA + 2 H2O  (cytosol)

3. Dihydroxy-acid dehydratase (2,3-dihydroxy-3-methylbutanoate), EC 4.2.1.9
   (R)-2,3-Dihydroxy-3-methylbutanoate => 3-Methyl-2-oxobutanoate + H2O  (cytosol)
   Genes: k141_84_66

4. 2-isopropylmalate synthase, EC 2.3.3.13
   3-Methyl-2-oxobutanoate + Acetyl-CoA + H2O => 3-Carboxy-3-hydroxy-4-methylpentanoate + CoA + H+  (cytosol)
   Genes: k141_64_33

5. 2-isopropylmalate hydratase, EC 4.2.1.33
   2-Isopropylmaleate + H2O <=> 3-Carboxy-3-hydroxy-4-methylpentanoate  (cytosol)
   Genes: k141_30_29 or k141_30_30 or (k141_30_29 and k141_30_30)

6. Valine transaminase, EC 2.6.1.42, 2.6.1.6
   2-Oxoglutarate + L-Valine <=> 3-Methyl-2-oxobutanoate + L-Glutamate  (cytosol)
   Genes: k141_38_52

7. Valine-pyruvate aminotransferase, EC 2.6.1.66
   3-Methyl-2-oxobutanoate + L-Alanine <=> Pyruvate + L-Valine  (cytosol)
   Genes: k141_11_45 or k141_79_167

8. 2-aceto-2-hydroxybutanoate synthase, EC 2.2.1.6
   2-Oxobutanoate + H+ + Pyruvate => (S)-2-Aceto-2-hydroxybutanoate + CO2  (cytosol)
   Genes: k141_79_12 or k141_79_13 or (k141_79_12 and k141_79_13)

9. Ketol-acid reductoisomerase (2-Acetolactate), EC 1.1.1.86
   (S)-2-Aceto-2-hydroxybutanoate + H+ + NADPH <=> (R)-2,3-Dihydroxy-3-methylpentanoate + NADP+  (cytosol)
   Genes: k141_64_72 or k141_64_73

10. Dihydroxy-acid dehydratase (2,3-dihydroxy-3-methylpentanoate), EC 4.2.1.9
   (R)-2,3-Dihydroxy-3-methylpentanoate => (S)-3-Methyl-2-oxopentanoate + H2O  (cytosol)
   Genes: k141_84_66

11. Isoleucine transaminase, EC 2.6.1.42
   2-Oxoglutarate + L-Isoleucine <=> (S)-3-Methyl-2-oxopentanoate + L-Glutamate  (cytosol)
   Genes: k141_38_52

12. Leucine transaminase, EC 2.6.1.42, 2.6.1.6, 2.6.1.67
   2-Oxoglutarate + L-Leucine <=> 4-Methyl-2-oxopentanoate + L-Glutamate  (cytosol)
   Genes: k141_38_52

13. Acetolactate synthase, EC 2.2.1.6
   H+ + 2 Pyruvate => (S)-2-Acetolactate + CO2  (cytosol)
   Genes: k141_79_12 or k141_79_13 or (k141_79_12 and k141_79_13)

14. Ketol-acid reductoisomerase (2,3-dihydroxy-3-methylbutanoate), EC 1.1.1.383, 1.1.1.86
   (R)-2,3-Dihydroxy-3-methylbutanoate + NADP+ <=> (S)-2-Acetolactate + H+ + NADPH  (cytosol)
   Genes: k141_64_72 or k141_64_73

15. IBHH
   2 methylbutyraldehyde + NADH <=> H+ + Isobutanol + NAD+  (cytosol)
   Genes: k141_69_110 or k141_69_17

16. 3-isopropylmalate dehydrogenase, EC 1.1.1.85
   3-Carboxy-2-hydroxy-4-methylpentanoate + NAD+ => 3-Carboxy-4-methyl-2-oxopentanoate + H+ + NADH  (cytosol)
   Genes: k141_79_88

17. 2-Oxo-4-methyl-3-carboxypentanoate decarboxylation, EC 1.1.1.85
   3-Carboxy-4-methyl-2-oxopentanoate + H+ => 4-Methyl-2-oxopentanoate + CO2  (cytosol)
   Genes: k141_79_88 (can also be spontaneous)

18. 3-isopropylmalate dehydratase, EC 4.2.1.33
   3-Carboxy-2-hydroxy-4-methylpentanoate <=> 2-Isopropylmaleate + H2O  (cytosol)
   Genes: k141_30_29 or k141_30_30 or (k141_30_29 and k141_30_30)

19. L-threonine deaminase, EC 4.3.1.19
   L-Threonine => 2-Oxobutanoate + Ammonium  (cytosol)
   Genes: k141_58_14 or k141_79_12 or k141_79_13 or k141_83_8

20. Isoleucine biosynthesi step i
   2-Oxobutanoate + Hydroxy ethyl Thiamin diphosphate => (S)-2-Aceto-2-hydroxybutanoate + Thiamine diphosphate  (cytosol)
   Genes: k141_79_13 or (k141_79_12 and k141_79_13)

Subsystem: Valine, leucine, and isoleucine metabolism